Peptidoglycan biosynthesis - Clostridioides difficile 630Derm
KEGG pathway pdf00550
Organism: Clostridioides difficile 630Derm (Prokaryotes > Bacteria > Clostridia > Clostridioides)
Genes are placed on KEGG's reference pathway by orthology. The organism may not use every step.
Class: Metabolism > Glycan biosynthesis and metabolism

Peptidoglycan is a macromolecule made of long aminosugar strands cross-linked by short peptides. It forms the cell wall in bacteria surrounding the cytoplasmic membrane. The glycan strands are typically comprised of repeating N-acetylglucosamine (GlcNAc) and N-acetylmuramic acid (MurNAc) disaccharides. Each MurNAc is linked to a peptide of three to five amino acid residues. Disaccharide subunits are first assembled on the cytoplasmic side of the bacterial membrane on a polyisoprenoid anchor (lipid I and II). Polymerization of disaccharide subunits by transglycosylases and cross-linking of glycan strands by transpeptidases occur on the other side of the membrane. Bacterial cell wall biosynthesis inhibitors form a major class of antibiotics.

[Reactions]
* UDP-N-acetyl-alpha-D-glucosamine => UDP-N-acetyl-3-(1-carboxyvinyl)-D-glucosamine. Phosphoenolpyruvate + UDP-N-acetyl-alpha-D-glucosamine <=> UDP-N-acetyl-3-(1-carboxyvinyl)-D-glucosamine + Orthophosphate (R00660, EC 2.5.1.7). Catalysed by UDP-N-acetylglucosamine 1-carboxyvinyltransferase: murA (CD630DERM_01230).
* UDP-N-acetyl-3-(1-carboxyvinyl)-D-glucosamine => UDP-N-acetylmuramate. UDP-N-acetylmuramate + NAD+ <=> UDP-N-acetyl-3-(1-carboxyvinyl)-D-glucosamine + NADH + H+ (R03191, EC 1.3.1.98). Catalysed by UDP-N-acetylmuramate dehydrogenase: murB (CD630DERM_34020).
* UDP-N-acetylmuramate => UDP-N-acetylmuramoyl-L-alanine. ATP + UDP-N-acetylmuramate + L-Alanine <=> ADP + Orthophosphate + UDP-N-acetylmuramoyl-L-alanine (R03193, EC 6.3.2.8). Catalysed by UDP-N-acetylmuramate--alanine ligase: murC (CD630DERM_35180).
* UDP-N-acetylmuramoyl-L-alanine => UDP-N-acetylmuramoyl-L-alanyl-D-glutamate. ATP + UDP-N-acetylmuramoyl-L-alanine + D-Glutamate <=> ADP + Orthophosphate + UDP-N-acetylmuramoyl-L-alanyl-D-glutamate (R02783, EC 6.3.2.9). Catalysed by UDP-N-acetylmuramoylalanine--D-glutamate ligase: murD (CD630DERM_26530).
* UDP-N-acetylmuramoyl-L-alanyl-gamma-D-glutamyl-L-lysine + D-Alanyl-D-alanine => UDPMurNAc(oyl-L-Ala-D-gamma-Glu-L-Lys-D-Ala-D-Ala). ATP + UDP-N-acetylmuramoyl-L-alanyl-gamma-D-glutamyl-L-lysine + D-Alanyl-D-alanine <=> ADP + Orthophosphate + UDPMurNAc(oyl-L-Ala-D-gamma-Glu-L-Lys-D-Ala-D-Ala) (R04573, EC 6.3.2.10). Catalysed by UDP-N-acetylmuramoyl-tripeptide--D-alanyl-D-alanine ligase: murF (CD630DERM_26550).
* UDPMurNAc(oyl-L-Ala-D-gamma-Glu-L-Lys-D-Ala-D-Ala) + di-trans,poly-cis-Undecaprenyl phosphate => MurAc(oyl-L-Ala-D-gamma-Glu-L-Lys-D-Ala-D-Ala)-diphospho-undecaprenol. UDPMurNAc(oyl-L-Ala-D-gamma-Glu-L-Lys-D-Ala-D-Ala) + di-trans,poly-cis-Undecaprenyl phosphate <=> UMP + MurAc(oyl-L-Ala-D-gamma-Glu-L-Lys-D-Ala-D-Ala)-diphospho-undecaprenol (R05629, EC 2.7.8.13). Catalysed by phospho-N-acetylmuramoyl-pentapeptide-transferase: mraY (CD630DERM_26540).
* MurAc(oyl-L-Ala-D-gamma-Glu-L-Lys-D-Ala-D-Ala)-diphospho-undecaprenol => Undecaprenyl-diphospho-N-acetylmuramoyl-(N-acetylglucosamine)-L-alanyl-gamma-D-glutamyl-L-lysyl-D-alanyl-D-alanine. MurAc(oyl-L-Ala-D-gamma-Glu-L-Lys-D-Ala-D-Ala)-diphospho-undecaprenol + UDP-N-acetyl-alpha-D-glucosamine <=> Undecaprenyl-diphospho-N-acetylmuramoyl-(N-acetylglucosamine)-L-alanyl-gamma-D-glutamyl-L-lysyl-D-alanyl-D-alanine + UDP (R05662, EC 2.4.1.227). Catalysed by UDP-N-acetylglucosamine--N-acetylmuramyl-(pentapeptide) pyrophosphoryl-undecaprenol N-acetylglucosamine transferase: murG (CD630DERM_26510).
* UDP-N-acetylmuramoyl-L-alanyl-D-glutamate => UDP-N-acetylmuramoyl-L-alanyl-gamma-D-glutamyl-meso-2,6-diaminopimelate. ATP + UDP-N-acetylmuramoyl-L-alanyl-D-glutamate + meso-2,6-Diaminoheptanedioate <=> ADP + Orthophosphate + UDP-N-acetylmuramoyl-L-alanyl-gamma-D-glutamyl-meso-2,6-diaminopimelate (R02788, EC 6.3.2.13). Catalysed by UDP-N-acetylmuramoyl-L-alanyl-D-glutamate--2,6-diaminopimelate ligase: murE (CD630DERM_26640).
* UDP-N-acetylmuramoyl-L-alanyl-gamma-D-glutamyl-meso-2,6-diaminopimelate + D-Alanyl-D-alanine => UDP-N-acetylmuramoyl-L-alanyl-D-glutamyl-6-carboxy-L-lysyl-D-alanyl-D-alanine. ATP + UDP-N-acetylmuramoyl-L-alanyl-gamma-D-glutamyl-meso-2,6-diaminopimelate + D-Alanyl-D-alanine <=> ADP + Orthophosphate + UDP-N-acetylmuramoyl-L-alanyl-D-glutamyl-6-carboxy-L-lysyl-D-alanyl-D-alanine (R04617, EC 6.3.2.10). Catalysed by UDP-N-acetylmuramoyl-tripeptide--D-alanyl-D-alanine ligase: murF.
* UDP-N-acetylmuramoyl-L-alanyl-D-glutamyl-6-carboxy-L-lysyl-D-alanyl-D-alanine + di-trans,poly-cis-Undecaprenyl phosphate => Undecaprenyl-diphospho-N-acetylmuramoyl-L-alanyl-D-glutamyl-meso-2,6-diaminopimeloyl-D-alanyl-D-alanine. UDP-N-acetylmuramoyl-L-alanyl-D-glutamyl-6-carboxy-L-lysyl-D-alanyl-D-alanine + di-trans,poly-cis-Undecaprenyl phosphate <=> UMP + Undecaprenyl-diphospho-N-acetylmuramoyl-L-alanyl-D-glutamyl-meso-2,6-diaminopimeloyl-D-alanyl-D-alanine (R05630, EC 2.7.8.13). Catalysed by phospho-N-acetylmuramoyl-pentapeptide-transferase: mraY.
* Undecaprenyl-diphospho-N-acetylmuramoyl-L-alanyl-D-glutamyl-meso-2,6-diaminopimeloyl-D-alanyl-D-alanine => Undecaprenyl-diphospho-N-acetylmuramoyl-(N-acetylglucosamine)-L-alanyl-D-glutamyl-meso-2,6-diaminopimeloyl-D-alanyl-D-alanine. Undecaprenyl-diphospho-N-acetylmuramoyl-L-alanyl-D-glutamyl-meso-2,6-diaminopimeloyl-D-alanyl-D-alanine + UDP-N-acetyl-alpha-D-glucosamine <=> Undecaprenyl-diphospho-N-acetylmuramoyl-(N-acetylglucosamine)-L-alanyl-D-glutamyl-meso-2,6-diaminopimeloyl-D-alanyl-D-alanine + UDP (R05032, EC 2.4.1.227). Catalysed by UDP-N-acetylglucosamine--N-acetylmuramyl-(pentapeptide) pyrophosphoryl-undecaprenol N-acetylglucosamine transferase: murG.
* UDP-N-acetyl-3-(1-carboxyvinyl)-D-glucosamine => UDP-N-acetylmuramate. UDP-N-acetylmuramate + NADP+ <=> UDP-N-acetyl-3-(1-carboxyvinyl)-D-glucosamine + NADPH + H+ (R03192, EC 1.3.1.98). Catalysed by UDP-N-acetylmuramate dehydrogenase: murB.
* D-Alanine <=> D-Alanyl-D-alanine. ATP + 2 D-Alanine <=> ADP + Orthophosphate + D-Alanyl-D-alanine (R01150, EC 6.3.2.4). Catalysed by D-alanine-D-alanine ligase: ddl (CD630DERM_14080).
* trans,trans-Farnesyl diphosphate => di-trans,poly-cis-Undecaprenyl diphosphate. trans,trans-Farnesyl diphosphate + 8 Isopentenyl diphosphate <=> di-trans,poly-cis-Undecaprenyl diphosphate + 8 Diphosphate (R06447, EC 2.5.1.31). Catalysed by undecaprenyl diphosphate synthase: uppS (CD630DERM_21360), uppS1 (CD630DERM_27620).
* di-trans,poly-cis-Undecaprenyl diphosphate => di-trans,poly-cis-Undecaprenyl phosphate. di-trans,poly-cis-Undecaprenyl diphosphate + H2O <=> di-trans,poly-cis-Undecaprenyl phosphate + Orthophosphate (R05627, EC 3.6.1.27). Catalysed by undecaprenyl-diphosphatase: uppP2 (CD630DERM_29860), uppP1 (CD630DERM_13320).

[Other genes on the map]
* CD630DERM_07810: putative penicillin-binding protein [K05366; EC 2.4.99.28, 3.4.16.4]
* CD630DERM_11480: putative penicillin-binding protein with aN-terminal TonB-box [K05515; EC 3.4.16.4]
* CD630DERM_12290: putative peptidoglycan glycosyltransferase [K05515; EC 3.4.16.4]
* spoVD (CD630DERM_26560): Stage V sporulation protein D(Sporulation-specific penicillin-binding protein) [K08384]
* dacF1 (CD630DERM_24980): D-alanyl-D-alanine carboxypeptidase (putativesporulation-specific penicillin-binding protein) [K07258; EC 3.4.16.4]
* dacF (CD630DERM_12910): D-alanyl-D-alanine carboxypeptidase(penicillin-binding protein) [K07258; EC 3.4.16.4]
* CD630DERM_05150: D-alanyl-D-alanine carboxypeptidase, S11peptidase family [K07258; EC 3.4.16.4]
* CD630DERM_25040: putative D-alanyl-D-alanine carboxypeptidase [K07260; EC 3.4.17.14]
* CD630DERM_36010: D-alanyl-D-alanine carboxypeptidase, M15 family(DD-peptidase) (DD-carboxypeptidase) [K07260; EC 3.4.17.14]
* vanY (CD630DERM_16270): D-alanyl-D-alanine carboxypeptidase(penicillin-binding protein) [K18866; EC 3.4.13.22, 3.4.17.14]

[Compounds on the reference map, across all species]
UDP-N-acetyl-alpha-D-glucosamine; D-Alanine; trans,trans-Farnesyl diphosphate; UDP-N-acetylmuramoyl-L-alanyl-D-glutamate; D-Alanyl-D-alanine; UDP-N-acetylmuramate; UDP-N-acetylmuramoyl-L-alanine; di-trans,poly-cis-Undecaprenyl diphosphate; UDP-N-acetyl-3-(1-carboxyvinyl)-D-glucosamine; UDPMurNAc(oyl-L-Ala-D-gamma-Glu-L-Lys-D-Ala-D-Ala); MurAc(oyl-L-Ala-D-gamma-Glu-L-Lys-D-Ala-D-Ala)-diphospho-undecaprenol; UDP-N-acetylmuramoyl-L-alanyl-gamma-D-glutamyl-meso-2,6-diaminopimelate; UDP-N-acetylmuramoyl-L-alanyl-D-glutamyl-6-carboxy-L-lysyl-D-alanyl-D-alanine; UDP-N-acetylmuramoyl-L-alanyl-gamma-D-glutamyl-L-lysine; Undecaprenyl-diphospho-N-acetylmuramoyl-(N-acetylglucosamine)-L-alanyl-gamma-D-glutamyl-L-lysyl-D-alanyl-D-alanine; Undecaprenyl-diphospho-N-acetylmuramoyl-(N-acetylglucosamine)-L-alanyl-D-isoglutaminyl-L-lysyl-D-alanyl-D-alanine; Undecaprenyl-diphospho-N-acetylmuramoyl-(N-acetylglucosamine)-L-alanyl-D-isoglutaminyl-L-lysyl-(glycyl)5-D-alanyl-D-alanine; Crosslinked peptidoglycan; Undecaprenyl-diphospho-N-acetylmuramoyl-L-alanyl-D-glutamyl-meso-2,6-diaminopimeloyl-D-alanyl-D-alanine; Undecaprenyl-diphospho-N-acetylmuramoyl-(N-acetylglucosamine)-L-alanyl-D-glutamyl-meso-2,6-diaminopimeloyl-D-alanyl-D-alanine; Undecaprenyl-diphospho-N-acetylmuramoyl-(N-acetylglucosamine)-L-alanyl-D-isoglutaminyl-L-lysyl-(glycyl)-D-alanyl-D-alanine; Undecaprenyl-diphospho-N-acetylmuramoyl-(N-acetylglucosamine)-L-alanyl-D-isoglutaminyl-L-lysyl-(glycyl)3-D-alanyl-D-alanine; Undecaprenyl-diphospho-N-acetylmuramoyl-(N-acetylglucosamine)-L-alanyl-gamma-D-glutamyl-L-lysyl-(L-alanyl-L-alanyl)-D-alanyl-D-alanine; Undecaprenyl-diphospho-N-acetylmuramoyl-(N-acetylglucosamine)-L-alanyl-gamma-D-glutamyl-L-lysyl-(L-alanyl)-D-alanyl-D-alanine; di-trans,poly-cis-Undecaprenyl phosphate; di-trans,poly-cis-Undecaprenol; UDP-N-acetyl-alpha-D-muramoyl-L-alanyl-L-glutamate

[Related pathways]
* D-Amino acid metabolism; Amino sugar and nucleotide sugar metabolism; Terpenoid backbone biosynthesis
